AGORA2 Staphylococcus aureus M0350: Transport, extracellular (part 1 of 2)
Organism: Staphylococcus aureus M0350
190 reactions and 146 genes.

reaction | equation | compartment | EC | gene rule | PMID
2OBUTt2r: 2-Oxobutanoate transport via proton symport, reversible | 2-Oxobutanoate [extracellular space] + proton [extracellular space] ⇌ 2-Oxobutanoate [cytosol] + proton [cytosol] | several | - | - | -
ACALDt: Acetaldehyde Reversible Transport | Acetaldehyde [extracellular space] ⇌ Acetaldehyde [cytosol] | several | - | - | -
ACGApts: N-Acetyl-D-glucosamine transport via PEP:Pyr PTS | N-acetyl-D-glucosamine [extracellular space] + Phosphoenolpyruvate [cytosol] → N-acetyl-D-glucosamine 6-phosphate(2-) [cytosol] + Pyruvate [cytosol] | several | 2.7.1.69 | UGU_RS12100 and (UGU_RS08235 or UGU_RS15545) and (UGU_RS08235 or UGU_RS15545) and unknown gene | -
ACNAMabc: N-acetylneuraminic acid uptake via ABC transporter | N-acetylneuraminate [extracellular space] + ATP [cytosol] + Water [cytosol] → N-acetylneuraminate [cytosol] + ADP [cytosol] + proton [cytosol] + hydrogenphosphate [cytosol] | several | - | - | -
ACTNdiff: R acetoin diffusion | (R)-Acetoin [extracellular space] ⇌ (R)-Acetoin [cytosol] | several | - | - | -
ACtr: acetate transporter | Acetate [extracellular space] ⇌ Acetate [cytosol] | several | - | - | -
ADNCNT3tc: Adenosine Transport Cnt3 | Adenosine [extracellular space] + proton [extracellular space] ⇌ Adenosine [cytosol] + proton [cytosol] | several | - | UGU_RS09445 | -
AKGt2r: 2-oxoglutarate reversible transport via symport | 2-Oxoglutarate [extracellular space] + proton [extracellular space] ⇌ 2-Oxoglutarate [cytosol] + proton [cytosol] | several | - | UGU_RS06890 | -
ALAASPabc: L-alanyl-L-aspartate transport via ABC system | L-alanyl-L-aspartate [extracellular space] + ATP [cytosol] + Water [cytosol] → ADP [cytosol] + L-alanyl-L-aspartate [cytosol] + proton [cytosol] + hydrogenphosphate [cytosol] | several | - | (UGU_RS11635 or UGU_RS11655) or (UGU_RS11625 or UGU_RS11665) or (UGU_RS11650 or UGU_RS11630) or UGU_RS05775 or (UGU_RS11645 or UGU_RS08095 or UGU_RS11640) | -
ALAGLNabc: L-alanyl-L-glutamine transport via ABC system | L-alanyl-L-glutamine [extracellular space] + ATP [cytosol] + Water [cytosol] → ADP [cytosol] + L-alanyl-L-glutamine [cytosol] + proton [cytosol] + hydrogenphosphate [cytosol] | several | - | (UGU_RS11635 or UGU_RS11655) or (UGU_RS11625 or UGU_RS11665) or (UGU_RS11630 or UGU_RS11650) or UGU_RS05775 or (UGU_RS11645 or UGU_RS08095 or UGU_RS11640) | -
ALAGLUabc: L-alanyl-L-glutamate transport via ABC system | L-alanyl-L-glutamate [extracellular space] + ATP [cytosol] + Water [cytosol] → ADP [cytosol] + L-alanyl-L-glutamate [cytosol] + proton [cytosol] + hydrogenphosphate [cytosol] | several | - | (UGU_RS11655 or UGU_RS11635) or (UGU_RS11625 or UGU_RS11665) or (UGU_RS11630 or UGU_RS11650) or UGU_RS05775 or (UGU_RS11640 or UGU_RS11645 or UGU_RS08095) | -
ALAGLYabc: L-alanylglycine transport via ABC system | L-alanylglycine [extracellular space] + ATP [cytosol] + Water [cytosol] → ADP [cytosol] + L-alanylglycine [cytosol] + proton [cytosol] + hydrogenphosphate [cytosol] | several | - | (UGU_RS11655 or UGU_RS11635) or (UGU_RS11665 or UGU_RS11625) or (UGU_RS11650 or UGU_RS11630) or UGU_RS05775 or (UGU_RS11645 or UGU_RS08095 or UGU_RS11640) | -
ALAHISabc: L-alanyl-L-histidine transport via ABC system | L-alanyl-L-histidine [extracellular space] + ATP [cytosol] + Water [cytosol] → ADP [cytosol] + L-alanyl-L-histidine [cytosol] + proton [cytosol] + hydrogenphosphate [cytosol] | several | - | (UGU_RS11655 or UGU_RS11635) or (UGU_RS11665 or UGU_RS11625) or (UGU_RS11630 or UGU_RS11650) or UGU_RS05775 or (UGU_RS11640 or UGU_RS08095 or UGU_RS11645) | -
ALALEUabc: L-alanyl-L-leucine transport via ABC system | L-alanyl-L-leucine [extracellular space] + ATP [cytosol] + Water [cytosol] → ADP [cytosol] + L-alanyl-L-leucine [cytosol] + proton [cytosol] + hydrogenphosphate [cytosol] | several | - | (UGU_RS11635 or UGU_RS11655) or (UGU_RS11625 or UGU_RS11665) or (UGU_RS11650 or UGU_RS11630) or UGU_RS05775 or (UGU_RS11640 or UGU_RS11645 or UGU_RS08095) | -
ALAPAT4te: Transport of Alanine via Pat4 | L-alanine [extracellular space] ⇌ L-alanine [cytosol] | several | - | 1158523.3.294.peg or 1158523.3.2259.peg | -
ALATHRabc: L-alanyl-L-threonine transport via ABC system | L-alanyl-L-threonine [extracellular space] + ATP [cytosol] + Water [cytosol] → ADP [cytosol] + L-alanyl-L-threonine [cytosol] + proton [cytosol] + hydrogenphosphate [cytosol] | several | - | (UGU_RS11655 or UGU_RS11635) or (UGU_RS11625 or UGU_RS11665) or (UGU_RS11630 or UGU_RS11650) or UGU_RS05775 or (UGU_RS11645 or UGU_RS08095 or UGU_RS11640) | -
ALAt2: L-alanine transport in via proton symport | L-alanine [extracellular space] + proton [extracellular space] → L-alanine [cytosol] + proton [cytosol] | several | - | UGU_RS13450 | -
ALAt4: Alanine-Sodium Symporter | L-alanine [extracellular space] + Sodium [extracellular space] → L-alanine [cytosol] + Sodium [cytosol] | several | - | UGU_RS11750 | -
ARBTpts: arbutin transport via PEP:Pyr PTS | Arbutin [extracellular space] + Phosphoenolpyruvate [cytosol] → Arbutin 6-phosphate [cytosol] + Pyruvate [cytosol] | several | - | unknown gene and UGU_RS12100 and unknown genes | -
ARBabc: L-arabinose transport via ABC system | L-arabinose [extracellular space] + ATP [cytosol] + Water [cytosol] → ADP [cytosol] + L-arabinose [cytosol] + proton [cytosol] + hydrogenphosphate [cytosol] | several | 3.6.3.17 | UGU_RS07980 | -
ARGabc: L-arginine transport via ABC system | L-arginine [extracellular space] + ATP [cytosol] + Water [cytosol] → ADP [cytosol] + L-arginine [cytosol] + proton [cytosol] + hydrogenphosphate [cytosol] | several | 3.6.3.21 | 1158523.3.2416_30.peg | -
r1667: Y+Lat2 Utilized Transport | L-arginine [extracellular space] + Ornithine [cytosol] ⇌ L-arginine [cytosol] + Ornithine [extracellular space] | several | - | 1158523.3.1671.peg or 1158523.3.484.peg or 1158523.3.627.peg | -
ARSENBabc: arsenobetaine transport in via ABC system | Arsenobetaine [extracellular space] + ATP [cytosol] + Water [cytosol] → ADP [cytosol] + Arsenobetaine [cytosol] + proton [cytosol] + hydrogenphosphate [cytosol] | several | - | unknown gene and UGU_RS10425 and unknown gene | -
ARSENBt2: arsenobetaine transport in via proton symport | Arsenobetaine [extracellular space] + proton [extracellular space] ⇌ Arsenobetaine [cytosol] + proton [cytosol] | several | - | UGU_RS13415 or UGU_RS04415 | -
ASO3t: arsenite transport via diffusion | arsenite [extracellular space] ⇌ arsenite [cytosol] | several | - | UGU_RS15770 | -
ASO4t: Arsenate transport via permease | arsenate [extracellular space] ⇌ arsenate [cytosol] | several | - | UGU_RS15770 | -
ASPt2r: L-aspartate reversible transport via proton symport | L-aspartate [extracellular space] + proton [extracellular space] ⇌ L-aspartate [cytosol] + proton [cytosol] | several | - | UGU_RS05365 | -
BTNabc: Biotin transport via ABC system | ATP [cytosol] + Biotin [extracellular space] + Water [cytosol] → ADP [cytosol] + Biotin [cytosol] + proton [cytosol] + hydrogenphosphate [cytosol] | several | - | - | -
BZAMt2r: Benzamide transport via proton symport | Benzamide [extracellular space] + proton [extracellular space] ⇌ Benzamide [cytosol] + proton [cytosol] | several | - | - | -
BZte: beta-glucuronidase reaction product export Benzoate | benzoate [cytosol] → benzoate [extracellular space] | several | - | - | -
CAt4i: Calcium transport via proton antiport, irreversible | calcium(2+) [extracellular space] + proton [cytosol] → calcium(2+) [cytosol] + proton [extracellular space] | several | - | - | -
CD2abc1: cadmium transport out via ABC system | ATP [cytosol] + Cadmium [cytosol] + Water [cytosol] → ADP [cytosol] + Cadmium [extracellular space] + proton [cytosol] + hydrogenphosphate [cytosol] | several | 3.6.3.3, 3.6.3.46 | UGU_RS06215 | -
CGLYabc: L-cysteinylglycine transport via ABC system | ATP [cytosol] + L-cysteinylglycine [extracellular space] + Water [cytosol] → ADP [cytosol] + L-cysteinylglycine [cytosol] + proton [cytosol] + hydrogenphosphate [cytosol] | several | - | (UGU_RS11635 or UGU_RS11655) or (UGU_RS11665 or UGU_RS11625) or (UGU_RS11630 or UGU_RS11650) or UGU_RS05775 or (UGU_RS08095 or UGU_RS11645 or UGU_RS11640) | -
CHLabc: choline transport via ABC system | ATP [cytosol] + Choline [extracellular space] + Water [cytosol] → ADP [cytosol] + Choline [cytosol] + proton [cytosol] + hydrogenphosphate [cytosol] | several | - | (UGU_RS05680 and UGU_RS05675 and UGU_RS05670 and UGU_RS05685) or UGU_RS10430 | -
CHLt2r: choline transport via proton symport, reversible | Choline [extracellular space] + proton [extracellular space] ⇌ Choline [cytosol] + proton [cytosol] | several | - | UGU_RS06495 | -
CHOLabc: Choline ABC transport | ATP [cytosol] + Choline sulfate [extracellular space] + Water [cytosol] → ADP [cytosol] + Choline sulfate [cytosol] + proton [cytosol] + hydrogenphosphate [cytosol] | several | - | UGU_RS05675 and UGU_RS05680 and UGU_RS05685 and UGU_RS05670 | -
CO2t: CO2 Transporter via Diffusion | Carbon dioxide [extracellular space] ⇌ Carbon dioxide [cytosol] | several | - | - | -
COBALTt5: cobalt transport in/out via permease (no H+) | Co2+ [cytosol] ⇌ Co2+ [extracellular space] | several | - | UGU_RS05185 or UGU_RS05335 | -
CRNabc: L-carnitine transport via ABC system | ATP [cytosol] + L-Carnitine [extracellular space] + Water [cytosol] → ADP [cytosol] + L-Carnitine [cytosol] + proton [cytosol] + hydrogenphosphate [cytosol] | several | - | UGU_RS05680 and UGU_RS05675 and UGU_RS05670 and UGU_RS05685 | -
CTBTabc: Crotono-betaine ABC transport | ATP [cytosol] + crotonobetaine [extracellular space] + Water [cytosol] → ADP [cytosol] + crotonobetaine [cytosol] + proton [cytosol] + hydrogenphosphate [cytosol] | several | - | UGU_RS10425 and unknown genes | -
CYSabc: L-cysteine transport via ABC system | ATP [cytosol] + L-cysteine [extracellular space] + Water [cytosol] → ADP [cytosol] + L-cysteine [cytosol] + proton [cytosol] + hydrogenphosphate [cytosol] | several | 3.6.3.21 | UGU_RS05515 | -
CYTDt2: cytidine transport in via proton symport | Cytidine [extracellular space] + proton [extracellular space] → Cytidine [cytosol] + proton [cytosol] | several | - | UGU_RS09445 | -
CYTDt4: Cytidine Transport in via Sodium Symport | Cytidine [extracellular space] + Sodium [extracellular space] → Cytidine [cytosol] + Sodium [cytosol] | several | - | UGU_RS08465 | -
DACTt3: diacetyl transport out via proton antiport | Diacetyl [cytosol] + proton [extracellular space] → Diacetyl [extracellular space] + proton [cytosol] | several | - | - | -
DADNt2r: deoxyadenosine transport in via proton symport reversible | 2-deoxyadenosine [extracellular space] + proton [extracellular space] ⇌ 2-deoxyadenosine [cytosol] + proton [cytosol] | several | - | UGU_RS09445 and unknown gene | -
DALAt2r: D-Alanine Transport via Proton Symport | D-alanine [extracellular space] + proton [extracellular space] ⇌ D-alanine [cytosol] + proton [cytosol] | several | - | (UGU_RS05635 or UGU_RS15400) or UGU_RS13450 or (unknown gene and (UGU_RS15400 or UGU_RS05635)) | -
DCYTt2r: deoxycytidine transport in via proton symport reversible | Deoxycytidine [extracellular space] + proton [extracellular space] ⇌ Deoxycytidine [cytosol] + proton [cytosol] | several | - | UGU_RS09445 | -
DFDCYTDabc: Gemcitabine (2,2-difluorodeoxycytidine) Purine nucleoside ABC transporter | ATP [cytosol] + Gemcitabine [extracellular space] + Water [cytosol] → ADP [cytosol] + Gemcitabine [cytosol] + proton [cytosol] + hydrogenphosphate [cytosol] | several | - | - | -
DFDURIte: 2,2-Difluorodeoxyuridine export | 2,2-Difluorodeoxyuridine [cytosol] → 2,2-Difluorodeoxyuridine [extracellular space] | several | - | - | -
DGSNt2: deoxyguanosine transport in via proton symport | Deoxyguanosine [extracellular space] + proton [extracellular space] → Deoxyguanosine [cytosol] + proton [cytosol] | several | - | UGU_RS09445 | -
DINSt2: deoxyinosine transport in via proton symport | Deoxyinosine [extracellular space] + proton [extracellular space] → Deoxyinosine [cytosol] + proton [cytosol] | several | - | UGU_RS09445 | -
DRIBabc: Deoxyribose transport via ABC system | ATP [cytosol] + 2-deoxy-D-ribose [extracellular space] + Water [cytosol] → ADP [cytosol] + 2-deoxy-D-ribose [cytosol] + proton [cytosol] + hydrogenphosphate [cytosol] | several | - | unknown genes and UGU_RS08255 | -
DSERt2r: d_Serine transport via proton symport | proton [extracellular space] + D-serine [extracellular space] ⇌ proton [cytosol] + D-serine [cytosol] | several | - | UGU_RS15400 or UGU_RS05635 | -
DURIt2: deoxyuridine transport in via proton symport | Deoxyuridine [extracellular space] + proton [extracellular space] → Deoxyuridine [cytosol] + proton [cytosol] | several | - | UGU_RS09445 | -
D_LACt2: D-Lactate Transport via Proton Symport | proton [extracellular space] + D-lactate [extracellular space] ⇌ proton [cytosol] + D-lactate [cytosol] | several | - | - | -
ETOHt2r: ethanol reversible transport via proton symport | Ethanol [extracellular space] + proton [extracellular space] ⇌ Ethanol [cytosol] + proton [cytosol] | several | - | - | -
F1PPt: Fucose 1-phosphate transport via phosphate antiport | L-Fucose 1-phosphate [extracellular space] + 2 hydrogenphosphate [cytosol] ⇌ L-Fucose 1-phosphate [cytosol] + 2 hydrogenphosphate [extracellular space] | several | - | UGU_RS08020 | -
FE2abc: iron (II) transport via ABC system | ATP [cytosol] + Fe2+ [extracellular space] + Water [cytosol] → ADP [cytosol] + Fe2+ [cytosol] + proton [cytosol] + hydrogenphosphate [cytosol] | several | - | UGU_RS06340 or UGU_RS06180 | -
FE3abc: iron (III) transport via ABC system | ATP [cytosol] + Fe3+ [extracellular space] + Water [cytosol] → ADP [cytosol] + Fe3+ [cytosol] + proton [cytosol] + hydrogenphosphate [cytosol] | several | 3.6.3.30 | - | -
FE3t4: iron III transport | Fe3+ [extracellular space] → Fe3+ [cytosol] | several | - | UGU_RS08615 and UGU_RS08610 | -
FECRMabc: Ferrichrome transport via ABC module | ATP [cytosol] + Ferrichrome [extracellular space] + Water [cytosol] → ADP [cytosol] + Ferrichrome [cytosol] + proton [cytosol] + hydrogenphosphate [cytosol] | several | - | (UGU_RS10495 and UGU_RS10490 and (UGU_RS10480 or UGU_RS10485)) or (unknown gene and UGU_RS10065 and unknown genes or (UGU_RS04370 and UGU_RS04365) or (UGU_RS07495 or UGU_RS11870 or UGU_RS04375) | -
FEDCabc: iron (III) dicitrate transport via ABC system | ATP [cytosol] + 2 Citrate [extracellular space] + Fe3+ [extracellular space] + Water [cytosol] → ADP [cytosol] + 2 Citrate [cytosol] + Fe3+ [cytosol] + proton [cytosol] + hydrogenphosphate [cytosol] | several | - | UGU_RS09885 | -
FOLABCCte: Folate Transport by ABCa11 | ATP [cytosol] + Folate [cytosol] + Water [cytosol] → ADP [cytosol] + Folate [extracellular space] + proton [cytosol] + hydrogenphosphate [cytosol] | several | - | 1158523.3.80_27.peg | -
FORt2r: formate transport in via proton symport | Formate [extracellular space] + proton [extracellular space] ⇌ Formate [cytosol] + proton [cytosol] | several | - | UGU_RS05460 or UGU_RS08430 | -
FRUpts: D-fructose transport via PEP:Pyr PTS | D-Fructose [extracellular space] + Phosphoenolpyruvate [cytosol] → D-Fructose 1-phosphate [cytosol] + Pyruvate [cytosol] | several | - | UGU_RS10320 and unknown gene and UGU_RS10320 and UGU_RS12100 and UGU_RS10320 | -
G6Pt6_2: Glucose-6-phosphate transport via phosphate antiport | D-Glucose 6-phosphate [extracellular space] + 2 hydrogenphosphate [cytosol] → D-Glucose 6-phosphate [cytosol] + 2 hydrogenphosphate [extracellular space] | several | - | UGU_RS08020 | -
GALTpts: Galactitol transport via PEP:Pyr PTS | galactitol [extracellular space] + Phosphoenolpyruvate [cytosol] → Galactitol 1-phosphate [cytosol] + Pyruvate [cytosol] | several | - | UGU_RS08135 and unknown gene and UGU_RS08140 and UGU_RS08145 and UGU_RS12100 | -
GALabc: D-galactose transport via ABC system | ATP [cytosol] + D-Galactose [extracellular space] + Water [cytosol] → ADP [cytosol] + D-Galactose [cytosol] + proton [cytosol] + hydrogenphosphate [cytosol] | several | 3.6.3.17 | - | -
GAMpts: D-glucosamine transport via PEP:Pyr PTS | D-Glucosamine [extracellular space] + Phosphoenolpyruvate [cytosol] → D-Glucosamine 6-phosphate [cytosol] + Pyruvate [cytosol] | several | - | UGU_RS12100 and unknown gene | -
GBBTNabc: gbbtn[c] ABC transport | ATP [cytosol] + gamma-butyrobetaine [extracellular space] + Water [cytosol] → ADP [cytosol] + gamma-butyrobetaine [cytosol] + proton [cytosol] + hydrogenphosphate [cytosol] | several | - | unknown gene and UGU_RS10425 and unknown gene | -
GLCNt2r: D-gluconate transport via proton symport, reversible | D-gluconate [extracellular space] + proton [extracellular space] ⇌ D-gluconate [cytosol] + proton [cytosol] | several | - | UGU_RS05950 | -
GLCabc: D-glucose transport via ABC system | ATP [cytosol] + D-glucose [extracellular space] + Water [cytosol] → ADP [cytosol] + D-glucose [cytosol] + proton [cytosol] + hydrogenphosphate [cytosol] | several | 3.6.3.17 | UGU_RS07980 | -
GLCpts: D-glucose transport via PEP:Pyr PTS | D-glucose [extracellular space] + Phosphoenolpyruvate [cytosol] → D-Glucose 6-phosphate [cytosol] + Pyruvate [cytosol] | several | - | ((UGU_RS06120 or UGU_RS07860) and (UGU_RS07860 or UGU_RS06120) and (UGU_RS13770 or UGU_RS06120 or UGU_RS07860)) or ((UGU_RS06120 or UGU_RS07860) and unknown gene and (UGU_RS13770 or UGU_RS06120 or UGU_RS07860) and (UGU_RS06120 or UGU_RS07860) and UGU_RS12100) or (UGU_RS08120 and UGU_RS08120) | -
GLNabc: L-glutamine transport via ABC system | ATP [cytosol] + L-glutamine [extracellular space] + Water [cytosol] → ADP [cytosol] + L-glutamine [cytosol] + proton [cytosol] + hydrogenphosphate [cytosol] | several | 3.6.3.21 | 1158523.3.2415_24.peg | -
GLUabc: L-glutamate transport via ABC system | ATP [cytosol] + L-glutamate [extracellular space] + Water [cytosol] → ADP [cytosol] + L-glutamate [cytosol] + proton [cytosol] + hydrogenphosphate [cytosol] | several | 3.6.3.21 | UGU_RS16215 | -
GLUt2r: L-glutamate transport via proton symport, reversible | L-glutamate [extracellular space] + proton [extracellular space] ⇌ L-glutamate [cytosol] + proton [cytosol] | several | - | UGU_RS05365 | -
GLYASNabc: Glycyl-L-asparagine transport via ABC system | ATP [cytosol] + Glycyl-L-asparagine [extracellular space] + Water [cytosol] → ADP [cytosol] + Glycyl-L-asparagine [cytosol] + proton [cytosol] + hydrogenphosphate [cytosol] | several | - | (UGU_RS11655 or UGU_RS11635) or (UGU_RS11665 or UGU_RS11625) or (UGU_RS11650 or UGU_RS11630) or UGU_RS05775 or (UGU_RS11640 or UGU_RS08095 or UGU_RS11645) | -
GLYASPabc: Glycyl-L-aspartate transport via ABC system | ATP [cytosol] + Glycyl-L-aspartate [extracellular space] + Water [cytosol] → ADP [cytosol] + Glycyl-L-aspartate [cytosol] + proton [cytosol] + hydrogenphosphate [cytosol] | several | - | (UGU_RS11635 or UGU_RS11655) or (UGU_RS11665 or UGU_RS11625) or (UGU_RS11630 or UGU_RS11650) or UGU_RS05775 or (UGU_RS11640 or UGU_RS11645 or UGU_RS08095) | -
GLYBabc: Glycine betaine transport via ABC system | ATP [cytosol] + glycine betaine [extracellular space] + Water [cytosol] → ADP [cytosol] + glycine betaine [cytosol] + proton [cytosol] + hydrogenphosphate [cytosol] | several | - | unknown genes and UGU_RS10425) or UGU_RS10425 | -
GLYBt2r: Glycine betaine transport via proton symport, reversible | glycine betaine [extracellular space] + proton [extracellular space] ⇌ glycine betaine [cytosol] + proton [cytosol] | several | - | UGU_RS04415 or UGU_RS13415 | -
GLYC3Pti: glycerol-3-phosphate transport in via proton symport irreversible | Glycerol 3-phosphate [extracellular space] + proton [extracellular space] → Glycerol 3-phosphate [cytosol] + proton [cytosol] | several | - | UGU_RS08580 | -
GLYCYSabc: Gly-Cys ABC transporter | ATP [cytosol] + Gly-Cys [extracellular space] + Water [cytosol] → ADP [cytosol] + Gly-Cys [cytosol] + proton [cytosol] + hydrogenphosphate [cytosol] | several | - | (UGU_RS11635 or UGU_RS11655) or (UGU_RS11665 or UGU_RS11625) or (UGU_RS11630 or UGU_RS11650) or UGU_RS05775 or (UGU_RS08095 or UGU_RS11645 or UGU_RS11640) | -
GLYCt: Glycerol Transport via Channel | Glycerol [cytosol] ⇌ Glycerol [extracellular space] | several | - | UGU_RS13160 | -
GLYGLNabc: Glycyl-L-glutamine transport via ABC system | ATP [cytosol] + Glycyl-L-glutamine [extracellular space] + Water [cytosol] → ADP [cytosol] + Glycyl-L-glutamine [cytosol] + proton [cytosol] + hydrogenphosphate [cytosol] | several | - | (UGU_RS11655 or UGU_RS11635) or (UGU_RS11665 or UGU_RS11625) or (UGU_RS11650 or UGU_RS11630) or UGU_RS05775 or (UGU_RS11640 or UGU_RS11645 or UGU_RS08095) | -
GLYGLUabc: Glycyl-L-glutamate transport via ABC system | ATP [cytosol] + Glycyl-L-glutamate [extracellular space] + Water [cytosol] → ADP [cytosol] + Glycyl-L-glutamate [cytosol] + proton [cytosol] + hydrogenphosphate [cytosol] | several | - | (UGU_RS11635 or UGU_RS11655) or (UGU_RS11665 or UGU_RS11625) or (UGU_RS11630 or UGU_RS11650) or UGU_RS05775 or (UGU_RS11640 or UGU_RS11645 or UGU_RS08095) | -
GLYLEUPEPT1tc: Transport of Glycylleucine by the Apical Pept1 Amino Acid Transporters | Glycylleucine [extracellular space] + proton [extracellular space] → Glycylleucine [cytosol] + proton [cytosol] | several | - | (UGU_RS11635 or UGU_RS11655) or (UGU_RS11625 or UGU_RS11665) or (UGU_RS11650 or UGU_RS11630) or UGU_RS05775 or (UGU_RS08095 or UGU_RS11645 or UGU_RS11640) | -
GLYMETabc: Glycyl-L-methionine transport via ABC system | ATP [cytosol] + Glycyl-L-methionine [extracellular space] + Water [cytosol] → ADP [cytosol] + Glycyl-L-methionine [cytosol] + proton [cytosol] + hydrogenphosphate [cytosol] | several | - | (UGU_RS11635 or UGU_RS11655) or (UGU_RS11665 or UGU_RS11625) or (UGU_RS11650 or UGU_RS11630) or UGU_RS05775 or (UGU_RS08095 or UGU_RS11645 or UGU_RS11640) | -
GLYPHEabc: Glycyl-L-phenylalanine transport via ABC system | ATP [cytosol] + Glycylphenylalanine [extracellular space] + Water [cytosol] → ADP [cytosol] + Glycylphenylalanine [cytosol] + proton [cytosol] + hydrogenphosphate [cytosol] | several | - | (UGU_RS11655 or UGU_RS11635) or (UGU_RS11625 or UGU_RS11665) or (UGU_RS11630 or UGU_RS11650) or UGU_RS05775 or (UGU_RS11640 or UGU_RS08095 or UGU_RS11645) | -